Lactobacillus amylophilus DSM 20533 = JCM 1125 (Tjmoutinho/Lactobacillus): Anthocyanin biosynthesis
Organism: Amylolactobacillus amylophilus DSM 20533 = JCM 1125
6 reactions and 1 gene.
The model file names no subsystems; reactions are grouped by the subsystem or pathway that their identifiers have in BiGG, VMH, KEGG or MetaCyc, so a group may be only a fragment of its pathway.

- 4-Coumaroyl-CoA + Pelargonin ⇌ CoA + Pelargonidin 3-O-beta-D-glucoside 5-O-(6-coumaroyl-beta-D-glucoside) in the cytosol. hydroxycinnamoyl-CoA:anthocyanidin 3,5-diglucoside 5-O-glucoside-6'''-O-hydroxycinnamoyltransferase (EC 2.3.1.153), encoded by 1423721_._4_._peg_._1092.
- Caffeoyl-CoA + Cyanin ⇌ CoA + Cyanidin 3-glucoside 5-caffeoylglucoside in the cytosol. hydroxycinnamoyl-CoA:anthocyanidin 3,5-diglucoside 5-O-glucoside-6'''-O-hydroxycinnamoyltransferase (EC 2.3.1.153), encoded by 1423721_._4_._peg_._1092.
- Caffeoyl-CoA + Delphin ⇌ CoA + Delphinidin 3-glucoside 5-caffoyl-glucoside in the cytosol. hydroxycinnamoyl-CoA:anthocyanidin 3,5-diglucoside 5-O-glucoside-6'''-O-hydroxycinnamoyltransferase (EC 2.3.1.153), encoded by 1423721_._4_._peg_._1092.
- 4-Coumaroyl-CoA + Delphin ⇌ CoA + Delphinidin 3-O-beta-D-glucoside 5-O-(6-coumaroyl-beta-D-glucoside) in the cytosol. hydroxycinnamoyl-CoA:anthocyanidin 3,5-diglucoside 5-O-glucoside-6'''-O-hydroxycinnamoyltransferase (EC 2.3.1.153), encoded by 1423721_._4_._peg_._1092.
- Caffeoyl-CoA + Pelargonin ⇌ CoA + Pelargonidin 3-glucoside 5-caffeoylglucoside in the cytosol. hydroxycinnamoyl-CoA:anthocyanidin 3,5-diglucoside 5-O-glucoside-6'''-O-hydroxycinnamoyltransferase (EC 2.3.1.153), encoded by 1423721_._4_._peg_._1092.
- 4-Coumaroyl-CoA + Cyanin ⇌ CoA + Cyanidin 3-O-beta-D-glucoside 5-O-(6-coumaroyl-beta-D-glucoside) in the cytosol. hydroxycinnamoyl-CoA:anthocyanidin 3,5-diglucoside 5-O-glucoside-6'''-O-hydroxycinnamoyltransferase (EC 2.3.1.153), encoded by 1423721_._4_._peg_._1092.